Tyrosine, Tryptophan, and Phenylalanine Metabolism in an organism or community that the file does not name
Subsystem of lane121s003984_bin.1.p (franciscozorrilla/soil_auxo), a genome-scale metabolic model of an organism or community that the file does not name. It holds 17 reactions and 11 genes.
The model file names no subsystems; reactions are grouped by the subsystem or pathway that their identifiers have in BiGG, VMH, KEGG or MetaCyc, so a group may be only a fragment of its pathway.

1. Chorismate synthase, EC 4.2.3.5
   5-O-(1-Carboxyvinyl)-3-phosphoshikimate -> Chorismate + Phosphate  (cytosol)
   Genes: NODE_2_length_907216_cov_128_925318_614
   Rhea 21020, 21021; KEGG R01714; MetaNetX MNXR96709

2. Anthranilate synthase, EC 4.1.3.27
   Chorismate + L-Glutamine -> Anthranilate + L-Glutamate + H+ + Pyruvate  (cytosol)
   Genes: NODE_3_length_615746_cov_127_776232_341 and NODE_9_length_150598_cov_126_929179_46
   Rhea 21732, 21733; KEGG R00986; MetaNetX MNXR95843

3. Anthranilate phosphoribosyltransferase, EC 2.4.2.18
   Anthranilate + 5-Phospho-alpha-D-ribose 1-diphosphate -> Diphosphate + N-(5-Phospho-D-ribosyl)anthranilate  (cytosol)
   Rhea 11768, 11769; KEGG R01073; MetaNetX MNXR95842

4. Phosphoribosylanthranilate isomerase (irreversible), EC 5.3.1.24
   N-(5-Phospho-D-ribosyl)anthranilate -> 1-(2-Carboxyphenylamino)-1-deoxy-D-ribulose 5-phosphate  (cytosol)
   Rhea 21540, 21541; KEGG R03509; MetaNetX MNXR103156

5. Indole-3-glycerol-phosphate synthase, EC 4.1.1.48
   1-(2-Carboxyphenylamino)-1-deoxy-D-ribulose 5-phosphate + H+ -> C'-(3-Indolyl)-glycerol 3-phosphate + CO2 + H2O  (cytosol)
   Rhea 23476, 23477; KEGG R03508; MetaNetX MNXR100814

6. Tryptophan synthase (indoleglycerol phosphate), EC 4.2.1.20
   C'-(3-Indolyl)-glycerol 3-phosphate + L-Serine -> Glyceraldehyde 3-phosphate + H2O + L-Tryptophan  (cytosol)
   Rhea 10532, 10533; KEGG R02722; MetaNetX MNXR104343

7. Phenylalanine transaminase, EC 2.6.1.1, 2.6.1.5, 2.6.1.57, 2.6.1.9
   2-Oxoglutarate + L-Phenylalanine <-> L-Glutamate + Phenylpyruvate  (cytosol)
   Genes: NODE_1_length_1100848_cov_125_482903_143 or NODE_1_length_1100848_cov_125_482903_667 or NODE_2_length_907216_cov_128_925318_407 or NODE_7_length_375619_cov_125_741824_144 or NODE_7_length_375619_cov_125_741824_81
   Rhea 25152, 25153; KEGG R00694; MetaNetX MNXR126234

8. Tyrosine transaminase, EC 2.6.1.1, 2.6.1.5, 2.6.1.57, 2.6.1.9
   2-Oxoglutarate + L-Tyrosine <-> 3-(4-Hydroxyphenyl)pyruvate + L-Glutamate  (cytosol)
   Genes: NODE_1_length_1100848_cov_125_482903_143 or NODE_2_length_907216_cov_128_925318_407 or NODE_7_length_375619_cov_125_741824_144
   Rhea 15093, 15094; KEGG R00734; MetaNetX MNXR105000

9. Tyrosine transaminase  irreversible, EC 2.6.1.1, 2.6.1.5, 2.6.1.57, 2.6.1.9
   3-(4-Hydroxyphenyl)pyruvate + L-Glutamate -> 2-Oxoglutarate + L-Tyrosine  (cytosol)
   Genes: NODE_7_length_375619_cov_125_741824_81
   Rhea 15093, 15094; KEGG R00734; MetaNetX MNXR105000

10. Chorismate mutase, EC 5.4.99.5
   Chorismate -> Prephenate  (cytosol)
   Rhea 13897, 13898; KEGG R01715; MetaNetX MNXR96708

11. Prephenate dehydrogenase  NADP, EC 1.3.1.13
   Nicotinamide adenine dinucleotide phosphate + Prephenate -> 3-(4-Hydroxyphenyl)pyruvate + CO2 + Nicotinamide adenine dinucleotide phosphate - reduced  (cytosol)
   Rhea 21640, 21641; KEGG R01730; MetaNetX MNXR103122

12. Prephenate dehydratase, EC 4.2.1.51, 4.2.1.91
   H+ + Prephenate -> CO2 + H2O + Phenylpyruvate  (cytosol)
   Rhea 21648, 21649; KEGG R01373; MetaNetX MNXR126086

13. 3-dehydroquinate synthase, EC 4.2.3.4
   2-Dehydro-3-deoxy-D-arabino-heptonate 7-phosphate -> 3-Dehydroquinate + Phosphate  (cytosol)
   Genes: NODE_2_length_907216_cov_128_925318_180
   Rhea 21968, 21969; KEGG R03083; MetaNetX MNXR97447

14. 3-dehydroquinate dehydratase, irreversible, EC 4.2.1.10
   3-Dehydroquinate -> 3-Dehydroshikimate + H2O  (cytosol)
   Rhea 21096, 21097; KEGG R03084; MetaNetX MNXR97449

15. Shikimate dehydrogenase, EC 1.1.1.25, 1.1.1.282
   3-Dehydroshikimate + H+ + Nicotinamide adenine dinucleotide phosphate - reduced <-> Nicotinamide adenine dinucleotide phosphate + Shikimate  (cytosol)
   Genes: NODE_5_length_455324_cov_128_753494_83
   Rhea 17737, 17738; KEGG R02413; MetaNetX MNXR104378

16. Shikimate kinase, EC 2.7.1.71
   ATP + Shikimate -> ADP + H+ + Shikimate 5-phosphate  (cytosol)
   Genes: NODE_2_length_907216_cov_128_925318_181
   Rhea 13121, 13122; KEGG R02412; MetaNetX MNXR104379

17. Tryptophan synthase (indole), EC 4.2.1.122, 4.2.1.20
   Indole + L-Serine -> H2O + L-Tryptophan  (cytosol)
   Rhea 26434, 26435; KEGG R00674; MetaNetX MNXR104946